One subsystem of model_without_propensities (StochSS/GillesPy2), a genome-scale metabolic model of Synechocystis sp. PCC 6803: 10 reactions and 2 genes.
The model file names no subsystems; reactions are grouped by the subsystem or pathway that their identifiers have in BiGG, VMH, KEGG or MetaCyc, so a group may be only a fragment of its pathway.

1. UDP-6-sulfo-6-deoxyglucose sulfohydrolase, EC 3.13.1.1
   H+ + Sulfite + UDPglucose => H2O + UDP-6-sulfoquinovose  (cytosplasm)
   Genes: slr1020

2. sulfoquinovosyltransferase  (n-C16_0)
   1,2-Diacyl-sn-glycerol (dihexadecanoyl, n-C16_0) + H2O + UDP-6-sulfoquinovose => H+ + Sulfoquinovosyldiacylglycerol (n-C16_0) + UDP  (cytosplasm)
   Genes: slr0384

3. sulfoquinovosyltransferase  (n-C16_1)
   1,2-Diacyl-sn-glycerol (dihexadec-9-enoyl, n-C16_1) + H2O + UDP-6-sulfoquinovose => H+ + Sulfoquinovosyldiacylglycerol (n-C16_1) + UDP  (cytosplasm)
   Genes: slr0384

4. sulfoquinovosyltransferase  (n-C18_3)
   1,2-Diacyl-sn-glycerol (dioctadec-6-9-12-trienoyl, n-C18_3) + H2O + UDP-6-sulfoquinovose => H+ + Sulfoquinovosyldiacylglycerol (n-C18_3) + UDP  (cytosplasm)
   Genes: slr0384

5. sulfoquinovosyltransferase  (n-C18_0)
   1,2-Diacyl-sn-glycerol (dioctadecanoyl, n-C18_0) + H2O + UDP-6-sulfoquinovose => H+ + Sulfoquinovosyldiacylglycerol (n-C18_0) + UDP  (cytosplasm)
   Genes: slr0384

6. sulfoquinovosyltransferase  (n-C18_1)
   1,2-Diacyl-sn-glycerol (dioctadec-11-enoyl, n-C18_1) + H2O + UDP-6-sulfoquinovose => H+ + Sulfoquinovosyldiacylglycerol (n-C18_1) + UDP  (cytosplasm)
   Genes: slr0384

7. sulfoquinovosyltransferase  (n-C18_1)
   1,2-Diacyl-sn-glycerol (dioctadec-9-enoyl, n-C18_1) + H2O + UDP-6-sulfoquinovose => H+ + Sulfoquinovosyldiacylglycerol (n-C18_1) + UDP  (cytosplasm)
   Genes: slr0384

8. sulfoquinovosyltransferase  (n-C18_2)
   1,2-Diacyl-sn-glycerol (dioctadec-9-12-dienoyl, n-C18_2) + H2O + UDP-6-sulfoquinovose => H+ + Sulfoquinovosyldiacylglycerol (n-C18_2) + UDP  (cytosplasm)
   Genes: slr0384

9. sulfoquinovosyltransferase  (n-C18_3)
   1,2-Diacyl-sn-glycerol (dioctadec-9-12-15-trienoyl, n-C18_3) + H2O + UDP-6-sulfoquinovose => H+ + Sulfoquinovosyldiacylglycerol (n-C18_3) + UDP  (cytosplasm)
   Genes: slr0384

10. sulfoquinovosyltransferase  (n-C18_4)
   1,2-Diacyl-sn-glycerol (dioctadec-6-9-12-15-tetraenoyl, n-C18_4) + H2O + UDP-6-sulfoquinovose => H+ + Sulfoquinovosyldiacylglycerol (n-C18_4) + UDP  (cytosplasm)
   Genes: slr0384

Subsystem: Sulfolipid Biosynthesis